One subsystem of AGORA2 Acinetobacter baumannii AB 1595 8, a genome-scale metabolic model of Acinetobacter baumannii AB 1595 8, version 2.01: 307 reactions (part 1 of 2).

1. 2-Hydroxyphenylacetate diffusion extracellular to periplasm
   2-Hydroxyphenylacetate [extracellular space] ⇌ 2-Hydroxyphenylacetate [periplasm]

2. 2-Hydroxyphenylacetate transport in via proton symport reversible, periplasmatic
   2-Hydroxyphenylacetate [periplasm] + H+ [periplasm] ⇌ 2-Hydroxyphenylacetate [cytosol] + H+ [cytosol]

3. 4-Aminobutanoate diffusion extracellular to periplasm
   4-Aminobutanoate [extracellular space] ⇌ 4-Aminobutanoate [periplasm]

4. Transport of 4-Aminobutyrate  via Proton Symport, Reversible, periplasmatic
   4-Aminobutanoate [periplasm] + H+ [periplasm] ⇌ 4-Aminobutanoate [cytosol] + H+ [cytosol]

5. 4-hydroxyphenylacetate diffusion extracellular to periplasm
   4-hydroxyphenylacetate [extracellular space] ⇌ 4-hydroxyphenylacetate [periplasm]

6. hydroxyphenylacetate transport in via proton symporter, periplasmatic
   4-hydroxyphenylacetate [periplasm] + H+ [periplasm] ⇌ 4-hydroxyphenylacetate [cytosol] + H+ [cytosol]

7. 7-Aminoclonazepam diffusion extracellular to periplasm
   7-Aminoclonazepam [extracellular space] ⇌ 7-Aminoclonazepam [periplasm]

8. 7-Aminoclonazepam transport, reversible, hypothetical reaction, periplasmatic
   7-Aminoclonazepam [periplasm] ⇌ 7-Aminoclonazepam [cytosol]

9. acetoacetate diffusion extracellular to periplasm
   Acetoacetate [extracellular space] ⇌ Acetoacetate [periplasm]

10. Acetoacetate Transport via Proton Symport, periplasmatic
   Acetoacetate [periplasm] + H+ [periplasm] ⇌ Acetoacetate [cytosol] + H+ [cytosol]

11. acetaldehyde diffusion extracellular to periplasm
   Acetaldehyde [extracellular space] ⇌ Acetaldehyde [periplasm]

12. Acetaldehyde Reversible Transport, periplasmatic
   Acetaldehyde [periplasm] ⇌ Acetaldehyde [cytosol]

13. N-acetyl-D-glucosamine diffusion extracellular to periplasm
   N-acetyl-D-glucosamine [extracellular space] ⇌ N-acetyl-D-glucosamine [periplasm]

14. N-Acetyl-D-glucosamine transport via PEP:Pyr PTS, periplasmatic
   N-acetyl-D-glucosamine [periplasm] + Phosphoenolpyruvate [cytosol] → N-acetyl-D-glucosamine 6-phosphate(2-) [cytosol] + Pyruvate [cytosol]

15. acetate diffusion extracellular to periplasm
   Acetate [extracellular space] ⇌ Acetate [periplasm]

16. acetate transporter, periplasmatic
   Acetate [periplasm] ⇌ Acetate [cytosol]

17. Adenine diffusion extracellular to periplasm
   Adenine [extracellular space] ⇌ Adenine [periplasm]

18. Adenosylcobalamin diffusion extracellular to periplasm
   Adenosylcobalamin [extracellular space] ⇌ Adenosylcobalamin [periplasm]

19. Adenosylcobalamin transport via ABC system, periplasmatic
   Adenosylcobalamin [periplasm] + ATP [cytosol] + H2O [cytosol] → Adenosylcobalamin [cytosol] + ADP [cytosol] + H+ [cytosol] + phosphate [cytosol]

20. 2-Oxoglutarate diffusion extracellular to periplasm
   2-Oxoglutarate [extracellular space] ⇌ 2-Oxoglutarate [periplasm]

21. 2-oxoglutarate reversible transport via symport, periplasmatic
   2-Oxoglutarate [periplasm] + H+ [periplasm] ⇌ 2-Oxoglutarate [cytosol] + H+ [cytosol]

22. L-alanyl-L-aspartate diffusion extracellular to periplasm
   L-alanyl-L-aspartate [extracellular space] ⇌ L-alanyl-L-aspartate [periplasm]

23. L-alanyl-L-aspartate transport via ABC system, periplasmatic
   L-alanyl-L-aspartate [periplasm] + ATP [cytosol] + H2O [cytosol] → ADP [cytosol] + L-alanyl-L-aspartate [cytosol] + H+ [cytosol] + phosphate [cytosol]

24. L-alanyl-L-glutamine diffusion extracellular to periplasm
   L-alanyl-L-glutamine [extracellular space] ⇌ L-alanyl-L-glutamine [periplasm]

25. L-alanyl-L-glutamine transport via ABC system, periplasmatic
   L-alanyl-L-glutamine [periplasm] + ATP [cytosol] + H2O [cytosol] → ADP [cytosol] + L-alanyl-L-glutamine [cytosol] + H+ [cytosol] + phosphate [cytosol]

26. L-alanyl-L-glutamate diffusion extracellular to periplasm
   L-alanyl-L-glutamate [extracellular space] ⇌ L-alanyl-L-glutamate [periplasm]

27. L-alanyl-L-glutamate transport via ABC system, periplasmatic
   L-alanyl-L-glutamate [periplasm] + ATP [cytosol] + H2O [cytosol] → ADP [cytosol] + L-alanyl-L-glutamate [cytosol] + H+ [cytosol] + phosphate [cytosol]

28. L-alanylglycine diffusion extracellular to periplasm
   L-alanylglycine [extracellular space] ⇌ L-alanylglycine [periplasm]

29. L-alanylglycine transport via ABC system, periplasmatic
   L-alanylglycine [periplasm] + ATP [cytosol] + H2O [cytosol] → ADP [cytosol] + L-alanylglycine [cytosol] + H+ [cytosol] + phosphate [cytosol]

30. L-alanyl-L-histidine diffusion extracellular to periplasm
   L-alanyl-L-histidine [extracellular space] ⇌ L-alanyl-L-histidine [periplasm]

31. L-alanyl-L-histidine transport via ABC system, periplasmatic
   L-alanyl-L-histidine [periplasm] + ATP [cytosol] + H2O [cytosol] → ADP [cytosol] + L-alanyl-L-histidine [cytosol] + H+ [cytosol] + phosphate [cytosol]

32. L-alanyl-L-leucine diffusion extracellular to periplasm
   L-alanyl-L-leucine [extracellular space] ⇌ L-alanyl-L-leucine [periplasm]

33. L-alanyl-L-leucine transport via ABC system, periplasmatic
   L-alanyl-L-leucine [periplasm] + ATP [cytosol] + H2O [cytosol] → ADP [cytosol] + L-alanyl-L-leucine [cytosol] + H+ [cytosol] + phosphate [cytosol]

34. L-alanyl-L-threonine diffusion extracellular to periplasm
   L-alanyl-L-threonine [extracellular space] ⇌ L-alanyl-L-threonine [periplasm]

35. L-alanyl-L-threonine transport via ABC system, periplasmatic
   L-alanyl-L-threonine [periplasm] + ATP [cytosol] + H2O [cytosol] → ADP [cytosol] + L-alanyl-L-threonine [cytosol] + H+ [cytosol] + phosphate [cytosol]

36. D-alanine diffusion extracellular to periplasm
   D-alanine [extracellular space] ⇌ D-alanine [periplasm]

37. D-Alanine Transport via Proton Symport, periplasmatic
   D-alanine [periplasm] + H+ [periplasm] ⇌ D-alanine [cytosol] + H+ [cytosol]

38. L-alanine diffusion extracellular to periplasm
   L-alanine [extracellular space] ⇌ L-alanine [periplasm]

39. Transport of Alanine via Pat4, periplasmatic
   L-alanine [periplasm] ⇌ L-alanine [cytosol]

40. L-alanine transport in via proton symport, periplasmatic
   L-alanine [periplasm] + H+ [periplasm] → L-alanine [cytosol] + H+ [cytosol]

41. Alanine-Sodium Symporter, periplasmatic
   L-alanine [periplasm] + Sodium [periplasm] → L-alanine [cytosol] + Sodium [cytosol]

42. Allantoin diffusion extracellular to periplasm
   Allantoin [extracellular space] ⇌ Allantoin [periplasm]

43. Allatoin transport in via proton symport, periplasmatic
   Allantoin [periplasm] + H+ [periplasm] ⇌ Allantoin [cytosol] + H+ [cytosol]

44. 7-Amino Nitrozepam diffusion extracellular to periplasm
   7-Amino Nitrozepam [extracellular space] ⇌ 7-Amino Nitrozepam [periplasm]

45. 7-Amino Nitrozepam transport, reversible, hypothetical reaction, periplasmatic
   7-Amino Nitrozepam [periplasm] ⇌ 7-Amino Nitrozepam [cytosol]

46. Arbutin diffusion extracellular to periplasm
   Arbutin [extracellular space] ⇌ Arbutin [periplasm]

47. arbutin transport via PEP:Pyr PTS, periplasmatic
   Arbutin [periplasm] + Phosphoenolpyruvate [cytosol] → Arbutin 6-phosphate [cytosol] + Pyruvate [cytosol]

48. L-arginine diffusion extracellular to periplasm
   L-arginine [extracellular space] ⇌ L-arginine [periplasm]

49. L arginine transport in via proton symport, periplasmatic
   L-arginine [periplasm] + H+ [periplasm] → L-arginine [cytosol] + H+ [cytosol]

50. Y+Lat2 Utilized Transport, periplasmatic
   L-arginine [periplasm] + Ornithine [cytosol] ⇌ L-arginine [cytosol] + Ornithine [periplasm]

51. ornithine transport via ABC system, periplasmatic, EC 3.6.3.21
   ATP [cytosol] + H2O [cytosol] + Ornithine [periplasm] → ADP [cytosol] + H+ [cytosol] + Ornithine [cytosol] + phosphate [cytosol]

52. Ornithine diffusion extracellular to periplasm
   Ornithine [extracellular space] ⇌ Ornithine [periplasm]

53. L-aspartate diffusion extracellular to periplasm
   L-aspartate [extracellular space] ⇌ L-aspartate [periplasm]

54. L-aspartate transport via ABC system, periplasmatic, EC 3.6.3.21
   L-aspartate [periplasm] + ATP [cytosol] + H2O [cytosol] → ADP [cytosol] + L-aspartate [cytosol] + H+ [cytosol] + phosphate [cytosol]

55. L-aspartate reversible transport via proton symport, periplasmatic
   L-aspartate [periplasm] + H+ [periplasm] ⇌ L-aspartate [cytosol] + H+ [cytosol]

56. Aspartate transport via proton symport (2 H) irreversible, periplasmatic
   L-aspartate [periplasm] + 2 H+ [periplasm] → L-aspartate [cytosol] + 2 H+ [cytosol]

57. (R)-3-hydroxybutyrate diffusion extracellular to periplasm
   (R)-3-hydroxybutyrate [extracellular space] ⇌ (R)-3-hydroxybutyrate [periplasm]

58. Transport of (R)-3-hydroxybutanoate [extraorganism-cytosol](passive), periplasmatic
   (R)-3-hydroxybutyrate [periplasm] ⇌ (R)-3-hydroxybutyrate [cytosol]

59. butanesulfonate diffusion extracellular to periplasm
   butanesulfonate [extracellular space] ⇌ butanesulfonate [periplasm]

60. butanesulfonate transport via ABC system, periplasmatic
   ATP [cytosol] + butanesulfonate [periplasm] + H2O [cytosol] → ADP [cytosol] + butanesulfonate [cytosol] + H+ [cytosol] + phosphate [cytosol]

61. butyrate diffusion extracellular to periplasm
   Butyrate [extracellular space] ⇌ Butyrate [periplasm]

62. Butyrate Transport via Proton Symport, Reversible, periplasmatic
   Butyrate [periplasm] + H+ [periplasm] ⇌ Butyrate [cytosol] + H+ [cytosol]

63. calcium(2+) diffusion extracellular to periplasm, EC 3.6.3.8
   calcium(2+) [extracellular space] ⇌ calcium(2+) [periplasm]

64. Calcium transport via proton antiport, irreversible, periplasmatic
   calcium(2+) [periplasm] + H+ [cytosol] → calcium(2+) [cytosol] + H+ [periplasm]

65. Cob(I)alamin diffusion extracellular to periplasm
   Cob(I)alamin [extracellular space] ⇌ Cob(I)alamin [periplasm]

66. Cob(1)alamin transport via ABC system, periplasmatic, EC 3.6.3.33
   ATP [cytosol] + Cob(I)alamin [periplasm] + H2O [cytosol] → ADP [cytosol] + Cob(I)alamin [cytosol] + H+ [cytosol] + phosphate [cytosol]

67. Cob(II)alamin diffusion extracellular to periplasm
   Cob(II)alamin [extracellular space] ⇌ Cob(II)alamin [periplasm]

68. Cob(II)alamin transport via ABC system, periplasmatic
   ATP [cytosol] + Cob(II)alamin [periplasm] + H2O [cytosol] → ADP [cytosol] + Cob(II)alamin [cytosol] + H+ [cytosol] + phosphate [cytosol]

69. cadmium transport out via ABC system, periplasmatic
   ATP [cytosol] + Cadmium [cytosol] + H2O [cytosol] → ADP [cytosol] + Cadmium [periplasm] + H+ [cytosol] + phosphate [cytosol]

70. cadmium transport out via antiport, reversible, periplasmatic
   Cadmium [cytosol] + H+ [periplasm] + potassium [periplasm] ⇌ Cadmium [periplasm] + H+ [cytosol] + potassium [cytosol]

71. Cadmium diffusion extracellular to periplasm
   Cadmium [extracellular space] ⇌ Cadmium [periplasm]

72. potassium transport via uniport reversible (facilitated diffusion), periplasmatic
   potassium [periplasm] ⇌ potassium [cytosol]

73. potassium proton antiporter irreversible, periplasmatic
   H+ [periplasm] + potassium [cytosol] → H+ [cytosol] + potassium [periplasm]

74. potassium diffusion extracellular to periplasm
   potassium [extracellular space] ⇌ potassium [periplasm]

75. ZN2t4, periplasmatic
   H+ [periplasm] + potassium [periplasm] + Zinc [cytosol] ⇌ H+ [cytosol] + potassium [cytosol] + Zinc [periplasm]

76. Zinc diffusion extracellular to periplasm
   Zinc [extracellular space] ⇌ Zinc [periplasm]

77. zinc transport via ABC system, periplasmatic, EC 3.6.3.5
   ATP [cytosol] + H2O [cytosol] + Zinc [periplasm] → ADP [cytosol] + H+ [cytosol] + phosphate [cytosol] + Zinc [cytosol]

78. L-cysteinylglycine diffusion extracellular to periplasm
   L-cysteinylglycine [extracellular space] ⇌ L-cysteinylglycine [periplasm]

79. L-cysteinylglycine transport via ABC system, periplasmatic
   ATP [cytosol] + L-cysteinylglycine [periplasm] + H2O [cytosol] → ADP [cytosol] + L-cysteinylglycine [cytosol] + H+ [cytosol] + phosphate [cytosol]

80. Chloramphenicol diffusion extracellular to periplasm
   Chloramphenicol [extracellular space] ⇌ Chloramphenicol [periplasm]

81. Chloramphenicol transport, reversible, hypothetical reaction, periplasmatic
   Chloramphenicol [periplasm] ⇌ Chloramphenicol [cytosol]

82. Choline diffusion extracellular to periplasm
   Choline [extracellular space] ⇌ Choline [periplasm]

83. choline transport via proton symport, reversible, periplasmatic
   Choline [periplasm] + H+ [periplasm] ⇌ Choline [cytosol] + H+ [cytosol]

84. Citrate diffusion extracellular to periplasm
   Citrate [extracellular space] ⇌ Citrate [periplasm]

85. iron (III) dicitrate transport via ABC system, periplasmatic
   ATP [cytosol] + 2 Citrate [periplasm] + Fe3+ [periplasm] + H2O [cytosol] → ADP [cytosol] + 2 Citrate [cytosol] + Fe3+ [cytosol] + H+ [cytosol] + phosphate [cytosol]

86. Chloride diffusion extracellular to periplasm
   Chloride [extracellular space] ⇌ Chloride [periplasm]

87. Major Facilitator(MFS) TCDB:2.A.1.14.6, periplasmatic
   Chloride [periplasm] ⇌ Chloride [cytosol]

88. carbon dioxide diffusion extracellular to periplasm
   CO2 [extracellular space] ⇌ CO2 [periplasm]

89. CO2 Transporter via Diffusion, periplasmatic
   CO2 [periplasm] ⇌ CO2 [cytosol]

90. Co2+ diffusion extracellular to periplasm
   Co2+ [extracellular space] ⇌ Co2+ [periplasm]

91. cobalt transport in/out via permease (no H+), periplasmatic
   Co2+ [cytosol] ⇌ Co2+ [periplasm]

92. cytosine diffusion extracellular to periplasm
   cytosine [extracellular space] ⇌ cytosine [periplasm]

93. cytosine transport in via proton symport, periplasmatic
   cytosine [periplasm] + H+ [periplasm] → cytosine [cytosol] + H+ [cytosol]

94. Cu2+ diffusion extracellular to periplasm
   Cu2+ [extracellular space] ⇌ Cu2+ [periplasm]

95. Copper transport via ABC system, periplasmatic
   ATP [cytosol] + Cu2+ [periplasm] + H2O [cytosol] → ADP [cytosol] + Cu2+ [cytosol] + H+ [cytosol] + phosphate [cytosol]

96. Copper export via ATPase, periplasmatic
   ATP [cytosol] + Cu2+ [cytosol] + H2O [cytosol] → ADP [cytosol] + Cu2+ [periplasm] + H+ [cytosol] + phosphate [cytosol]

97. Cyanate diffusion extracellular to periplasm
   Cyanate [extracellular space] ⇌ Cyanate [periplasm]

98. Cyanate transport via proton symport, periplasmatic
   Cyanate [periplasm] + H+ [periplasm] → Cyanate [cytosol] + H+ [cytosol]

99. Clonazepam diffusion extracellular to periplasm
   Clonazepam [extracellular space] ⇌ Clonazepam [periplasm]

100. Clonazepam transport, reversible, hypothetical reaction, periplasmatic
   Clonazepam [periplasm] ⇌ Clonazepam [cytosol]

101. ethanesulfonate diffusion extracellular to periplasm
   ethanesulfonate [extracellular space] ⇌ ethanesulfonate [periplasm]

102. ethanesulfonate transport via ABC system, periplasmatic
   ATP [cytosol] + ethanesulfonate [periplasm] + H2O [cytosol] → ADP [cytosol] + ethanesulfonate [cytosol] + H+ [cytosol] + phosphate [cytosol]

103. ethanol diffusion extracellular to periplasm
   Ethanol [extracellular space] ⇌ Ethanol [periplasm]

104. ethanol reversible transport via proton symport, periplasmatic
   Ethanol [periplasm] + H+ [periplasm] ⇌ Ethanol [cytosol] + H+ [cytosol]

105. Fe2+ diffusion extracellular to periplasm
   Fe2+ [extracellular space] ⇌ Fe2+ [periplasm]

106. iron (II) transport via ABC system, periplasmatic
   ATP [cytosol] + Fe2+ [periplasm] + H2O [cytosol] → ADP [cytosol] + Fe2+ [cytosol] + H+ [cytosol] + phosphate [cytosol]

107. Fe3+ diffusion extracellular to periplasm
   Fe3+ [extracellular space] ⇌ Fe3+ [periplasm]

108. iron (III) transport via ABC system, periplasmatic, EC 3.6.3.30
   ATP [cytosol] + Fe3+ [periplasm] + H2O [cytosol] → ADP [cytosol] + Fe3+ [cytosol] + H+ [cytosol] + phosphate [cytosol]

109. Ferrichrome diffusion extracellular to periplasm
   Ferrichrome [extracellular space] ⇌ Ferrichrome [periplasm]

110. Ferrichrome transport via ABC module, periplasmatic, EC 3.6.3.34
   ATP [cytosol] + Ferrichrome [periplasm] + H2O [cytosol] → ADP [cytosol] + Ferrichrome [cytosol] + H+ [cytosol] + phosphate [cytosol]

111. D-Fructose diffusion extracellular to periplasm
   D-Fructose [extracellular space] ⇌ D-Fructose [periplasm]

112. D-fructose transport via PEP:Pyr PTS, periplasmatic
   D-Fructose [periplasm] + Phosphoenolpyruvate [cytosol] → D-Fructose 1-phosphate [cytosol] + Pyruvate [cytosol]

113. Fumarate diffusion extracellular to periplasm
   Fumarate [extracellular space] ⇌ Fumarate [periplasm]

114. Fumarate transport via proton symport (2 H), periplasmatic
   Fumarate [periplasm] + 2 H+ [periplasm] → Fumarate [cytosol] + 2 H+ [cytosol]

115. Fumarate transport via diffusion, periplasmatic
   Fumarate [cytosol] ⇌ Fumarate [periplasm]

116. D-Galactonate diffusion extracellular to periplasm
   D-Galactonate [extracellular space] ⇌ D-Galactonate [periplasm]

117. D-galactonate transport via proton symport, reversible, periplasmatic
   D-Galactonate [periplasm] + H+ [periplasm] ⇌ D-Galactonate [cytosol] + H+ [cytosol]

118. galactitol diffusion extracellular to periplasm
   galactitol [extracellular space] ⇌ galactitol [periplasm]

119. Galactitol transport via PEP:Pyr PTS, periplasmatic
   galactitol [periplasm] + Phosphoenolpyruvate [cytosol] → Galactitol 1-phosphate [cytosol] + Pyruvate [cytosol]

120. D-Glucosamine diffusion extracellular to periplasm
   D-Glucosamine [extracellular space] ⇌ D-Glucosamine [periplasm]

121. D-glucosamine transport via PEP:Pyr PTS, periplasmatic
   D-Glucosamine [periplasm] + Phosphoenolpyruvate [cytosol] → D-Glucosamine 6-phosphate [cytosol] + Pyruvate [cytosol]

122. glycolaldehyde diffusion extracellular to periplasm
   glycolaldehyde [extracellular space] ⇌ glycolaldehyde [periplasm]

123. Glycoaldehydye reversible transport, periplasmatic
   glycolaldehyde [periplasm] ⇌ glycolaldehyde [cytosol]

124. D-gluconate diffusion extracellular to periplasm
   D-gluconate [extracellular space] ⇌ D-gluconate [periplasm]

125. D-glucose diffusion extracellular to periplasm
   D-glucose [extracellular space] ⇌ D-glucose [periplasm]

126. D-glucose transport via PEP:Pyr PTS, periplasmatic
   D-glucose [periplasm] + Phosphoenolpyruvate [cytosol] → D-Glucose 6-phosphate [cytosol] + Pyruvate [cytosol]

127. L-glutamate diffusion extracellular to periplasm
   L-glutamate [extracellular space] ⇌ L-glutamate [periplasm]

128. L-glutamate transport via ABC system, periplasmatic, EC 3.6.3.21
   ATP [cytosol] + L-glutamate [periplasm] + H2O [cytosol] → ADP [cytosol] + L-glutamate [cytosol] + H+ [cytosol] + phosphate [cytosol]

129. L-glutamate transport via proton symport, reversible, periplasmatic
   L-glutamate [periplasm] + H+ [periplasm] ⇌ L-glutamate [cytosol] + H+ [cytosol]

130. Na+/glutamate symport (reversible), periplasmatic
   L-glutamate [periplasm] + Sodium [periplasm] ⇌ L-glutamate [cytosol] + Sodium [cytosol]

131. Glycyl-L-asparagine diffusion extracellular to periplasm
   Glycyl-L-asparagine [extracellular space] ⇌ Glycyl-L-asparagine [periplasm]

132. Glycyl-L-asparagine transport via ABC system, periplasmatic
   ATP [cytosol] + Glycyl-L-asparagine [periplasm] + H2O [cytosol] → ADP [cytosol] + Glycyl-L-asparagine [cytosol] + H+ [cytosol] + phosphate [cytosol]

133. Glycyl-L-aspartate diffusion extracellular to periplasm
   Glycyl-L-aspartate [extracellular space] ⇌ Glycyl-L-aspartate [periplasm]

134. Glycyl-L-aspartate transport via ABC system, periplasmatic
   ATP [cytosol] + Glycyl-L-aspartate [periplasm] + H2O [cytosol] → ADP [cytosol] + Glycyl-L-aspartate [cytosol] + H+ [cytosol] + phosphate [cytosol]

135. glycine betaine diffusion extracellular to periplasm
   glycine betaine [extracellular space] ⇌ glycine betaine [periplasm]

136. Glycine betaine transport via ABC system, periplasmatic
   ATP [cytosol] + glycine betaine [periplasm] + H2O [cytosol] → ADP [cytosol] + glycine betaine [cytosol] + H+ [cytosol] + phosphate [cytosol]

137. Glycine betaine transport via proton symport, reversible, periplasmatic
   glycine betaine [periplasm] + H+ [periplasm] ⇌ glycine betaine [cytosol] + H+ [cytosol]

138. Gly-Cys diffusion extracellular to periplasm
   Gly-Cys [extracellular space] ⇌ Gly-Cys [periplasm]

139. Gly-Cys ABC transporter, periplasmatic
   ATP [cytosol] + Gly-Cys [periplasm] + H2O [cytosol] → ADP [cytosol] + Gly-Cys [cytosol] + H+ [cytosol] + phosphate [cytosol]

140. Glycyl-L-glutamine diffusion extracellular to periplasm
   Glycyl-L-glutamine [extracellular space] ⇌ Glycyl-L-glutamine [periplasm]

141. Glycyl-L-glutamine transport via ABC system, periplasmatic
   ATP [cytosol] + Glycyl-L-glutamine [periplasm] + H2O [cytosol] → ADP [cytosol] + Glycyl-L-glutamine [cytosol] + H+ [cytosol] + phosphate [cytosol]

142. Glycyl-L-glutamate diffusion extracellular to periplasm
   Glycyl-L-glutamate [extracellular space] ⇌ Glycyl-L-glutamate [periplasm]

143. Glycyl-L-glutamate transport via ABC system, periplasmatic
   ATP [cytosol] + Glycyl-L-glutamate [periplasm] + H2O [cytosol] → ADP [cytosol] + Glycyl-L-glutamate [cytosol] + H+ [cytosol] + phosphate [cytosol]

144. Glycylleucine diffusion extracellular to periplasm
   Glycylleucine [extracellular space] ⇌ Glycylleucine [periplasm]

145. Transport of Glycylleucine by the Apical Pept1 Amino Acid Transporters, periplasmatic
   Glycylleucine [periplasm] + H+ [periplasm] → Glycylleucine [cytosol] + H+ [cytosol]

146. Glycyl-L-methionine diffusion extracellular to periplasm
   Glycyl-L-methionine [extracellular space] ⇌ Glycyl-L-methionine [periplasm]

147. Glycyl-L-methionine transport via ABC system, periplasmatic
   ATP [cytosol] + Glycyl-L-methionine [periplasm] + H2O [cytosol] → ADP [cytosol] + Glycyl-L-methionine [cytosol] + H+ [cytosol] + phosphate [cytosol]

148. Glycylphenylalanine diffusion extracellular to periplasm
   Glycylphenylalanine [extracellular space] ⇌ Glycylphenylalanine [periplasm]

149. Glycyl-L-phenylalanine transport via ABC system, periplasmatic
   ATP [cytosol] + Glycylphenylalanine [periplasm] + H2O [cytosol] → ADP [cytosol] + Glycylphenylalanine [cytosol] + H+ [cytosol] + phosphate [cytosol]

150. Glycylproline diffusion extracellular to periplasm
   Glycylproline [extracellular space] ⇌ Glycylproline [periplasm]

Subsystem: Transport, periplasmatic